UDP-N-acetyl-D-galactosamine biosynthesis II in an organism or community that the file does not name
Subsystem of IAI1 (PaulineGHG/aucomana), a genome-scale metabolic model of an organism or community that the file does not name. It holds 5 reactions and 12 genes.

1. glucokinase (GLUCOKIN-RXN)
   ATP + D-glucopyranose → ADP + H+ + D-glucopyranose 6-phosphate  (cytosol)
   Genes: (ECIAI1_1156) or (ECIAI1_3364) or (ECIAI1_1219) or (ECIAI1_1644) or (ECIAI1_2454) or (ECIAI1_1218) or (ECIAI1_0653)

2. glucosephosphate isomerase (PGLUCISOM-RXN)
   D-glucopyranose 6-phosphate ⇌ β-D-fructofuranose 6-phosphate  (cytosol)
   Genes: ECIAI1_4250

3. glucosamine-6-phosphate deaminase (GLUCOSAMINE-6-P-DEAMIN-RXN)
   α-D-glucosamine 6-phosphate + H2O ⇌ β-D-fructofuranose 6-phosphate + ammonium  (cytosol)
   Genes: (ECIAI1_0656) or (ECIAI1_3898)

4. fused N-acetyl glucosamine-1-phosphate uridyltransferase; glucosamine-1-phosphate acetyl transferase (NAG1P-URIDYLTRANS-RXN)
   UTP + H+ + N-acetyl-α-D-glucosamine 1-phosphate → UDP-N-acetyl-α-D-glucosamine + diphosphate  (cytosol)
   Genes: ECIAI1_3914

5. UDP-N-acetylglucosamine 4-epimerase (UDP-GlcNAc 4-epimerase) (UDP-N-ACETYLGLUCOSAMINE-4-EPIMERASE-RXN)
   UDP-N-acetyl-α-D-glucosamine ⇌ UDP-N-acetyl-α-D-galactosamine  (cytosol)
   Genes: ECIAI1_2117